One subsystem of 61645.240 (emmamglass/ProbioticsAndWomensHealth), a genome-scale metabolic model of Enterobacter asburiae: 5 reactions and 3 genes.
The model file names no subsystems; reactions are grouped by the subsystem or pathway that their identifiers have in BiGG, VMH, KEGG or MetaCyc, so a group may be only a fragment of its pathway.
Gene identifiers with a prefix, such as ecln:ECNIH4_21675, appear to be sequence matches in KEGG and can belong to other species.

1. R05506, EC 2.3.1.-, 2.3.1.16
   Benzoyl acetyl-CoA + CoA <-> Benzoyl-CoA + Acetyl-CoA  (cytosol)
   Genes: ecln:ECNIH4_21675 or echg:FY206_17415

2. rxn03724, EC 1.14.12.12
   Ethylenzene -> Styrene + 2 H+  (cytosol)
   Genes: oan:Oant_4051

3. rxn11656, EC 1.14.12.12
   NADH + O2 + H+ + Ethylenzene -> (S)-1-Phenylethanol + H2O + NAD  (cytosol)
   Genes: oan:Oant_4051

4. rxn11657, EC 1.14.12.12
   NADH + O2 + H+ + (S)-1-Phenylethanol -> Acetophenone + 2 H2O + NAD  (cytosol)
   Genes: oan:Oant_4051

5. rxn03727, EC 1.14.12.12
   O2 + 2 Acetophenone -> 2 2-Hydroxyacetophenone  (cytosol)
   Genes: oan:Oant_4051

Subsystem: Ethylbenzene degradation